Cardiolipin Biosynthesis CL(i-14:0/20:0/21:0/22:0) (PW248028)

Organism: Homo sapiens
Category: Metabolic

Summary
Cardiolipin (CL) is an important component of the inner mitochondrial membrane where it constitutes about 20% of the total lipid composition. It is essential for the optimal function of numerous enzymes that are involved in mitochondrial energy metabolism (Wikipedia). Cardiolipin biosynthesis occurs mainly in the mitochondria, but there also exists an alternative synthesis route for CDP-diacylglycerol that takes place in the endoplasmic reticulum. This second route may supplement this pathway. All membrane-localized enzymes are coloured dark green in the image. First, dihydroxyacetone phosphate (or glycerone phosphate) from glycolysis is used by the cytosolic enzyme glycerol-3-phosphate dehydrogenase [NAD(+)] to synthesize sn-glycerol 3-phosphate. Second, the mitochondrial outer membrane enzyme glycerol-3-phosphate acyltransferase esterifies an acyl-group to the sn-1 position of sn-glycerol 3-phosphate to form 1-acyl-sn-glycerol 3-phosphate (lysophosphatidic acid or LPA). Third, the enzyme 1-acyl-sn-glycerol-3-phosphate acyltransferase converts LPA into phosphatidic acid (PA or 1,2-diacyl-sn-glycerol 3-phosphate) by esterifying an acyl-group to the sn-2 position of the glycerol backbone. PA is then transferred to the inner mitochondrial membrane to continue cardiolipin synthesis. Fourth, magnesium-dependent phosphatidate cytidylyltransferase catalyzes the conversion of PA into CDP-diacylglycerol. Fifth, CDP-diacylglycerol--glycerol-3-phosphate 3-phosphatidyltransferase synthesizes phosphatidylglycerophosphate (PGP). Sixth, phosphatidylglycerophosphatase and protein-tyrosine phosphatase dephosphorylates PGP to form phosphatidylglycerol (PG). Last, cardiolipin synthase catalyzes the synthesis of cardiolipin by transferring a phosphatidyl group from a second CDP-diacylglycerol to PG. It requires a divalent metal cation cofactor.

Reactions among these elements
1. Dihydroxyacetone phosphate + NADH => Glycerol 3-phosphate + NAD; catalysed by Glycerol-3-phosphate dehydrogenase [NAD(+)], cytoplasmic (GPD1)
2. Isotetradecanoyl-CoA + Glycerol 3-phosphate => Coenzyme A + LysoPA(i-14:0/0:0); catalysed by Glycerol-3-phosphate acyltransferase (GPAM)

Proteins
Glycerol-3-phosphate dehydrogenase [NAD(+)], cytoplasmic (GPD1, P21695); 1-Acyl-sn-glycerol-3-phosphate acyltransferase epsilon (AGPAT5, Q9NUQ2); Phosphatidate cytidylyltransferase 2 (CDS2, O95674); CDP-diacylglycerol--glycerol-3-phosphate 3-phosphatidyltransferase, mitochondrial (PGS1, Q32NB8); Phosphatidylglycerophosphatase and protein-tyrosine phosphatase 1 (PTPMT1, Q8WUK0); Cardiolipin synthase (CRLS1, Q9UJA2); Glycerol-3-phosphate acyltransferase

Genes in the diagram
GPAM

Metabolites
Coenzyme A; Cytidine monophosphate; Cytidine triphosphate; Dihydroxyacetone phosphate; Eicosanoyl-CoA; Glycerol 3-phosphate; Hydrogen Ion; Isotetradecanoyl-CoA; LysoPA(i-14:0/0:0); NAD; NADH; PG(16:0/16:0); Phosphate; Pyrophosphate; Water

References
PMID 16678169, PMID 21173190, PMID 22409430, PMID 16460752